Histidine metabolism in an organism or community that the file does not name
Subsystem of LF_bin_17_pep (JianfengLiu1/Biohydrogen_GEMs_iMeta), a genome-scale metabolic model of an organism or community that the file does not name. It holds 10 reactions and 6 genes.
The model file names no subsystems; reactions are grouped by the subsystem or pathway that their identifiers have in BiGG, VMH, KEGG or MetaCyc, so a group may be only a fragment of its pathway.

1. Phosphoribosylpyrophosphate synthetase (PRPPS), EC 2.7.6.1
   ATP + Alpha-D-Ribose 5-phosphate <-> AMP + H+ + 5-Phospho-alpha-D-ribose 1-diphosphate  (cytosol)
   Genes: LF_bin_17_GM001264
   MetaNetX MNXR103215

2. ATP phosphoribosyltransferase (ATPPRT), EC 2.4.2.17
   ATP + 5-Phospho-alpha-D-ribose 1-diphosphate -> Diphosphate + 1-(5-Phosphoribosyl)-ATP  (cytosol)
   Genes: LF_bin_17_GM000880
   Rhea 18473, 18474; KEGG R01071; MetaNetX MNXR96132

3. Phosphoribosyl-ATP pyrophosphatase (PRATPP), EC 3.6.1.31
   H2O + 1-(5-Phosphoribosyl)-ATP -> H+ + Diphosphate + 1-(5-Phosphoribosyl)-AMP  (cytosol)
   Genes: LF_bin_17_GM000819
   Rhea 22828, 22829; KEGG R04035; MetaNetX MNXR103155

4. Phosphoribosyl-AMP cyclohydrolase (PRAMPC), EC 3.5.4.19
   H2O + 1-(5-Phosphoribosyl)-AMP -> 1-(5-Phosphoribosyl)-5-[(5-phosphoribosylamino)methylideneamino]imidazole-4-carboxamide  (cytosol)
   Genes: LF_bin_17_GM000819
   Rhea 20049, 20050; KEGG R04037; MetaNetX MNXR103154

5. 1-(5-phosphoribosyl)-5-[(5-phosphoribosylamino)methylideneamino)imidazole-4-carboxamide isomerase (PRMICI), EC 5.3.1.16
   1-(5-Phosphoribosyl)-5-[(5-phosphoribosylamino)methylideneamino]imidazole-4-carboxamide <-> 5-[(5-phospho-1-deoxyribulos-1-ylamino)methylideneamino]-1-(5-phosphoribosyl)imidazole-4-carboxamide  (cytosol)
   Rhea 15469, 15470; KEGG R04640; MetaNetX MNXR103169

6. Imidazole-glycerol-3-phosphate synthase (IG3PS), EC 2.4.2.-, 4.1.3.-
   L-Glutamine + 5-[(5-phospho-1-deoxyribulos-1-ylamino)methylideneamino]-1-(5-phosphoribosyl)imidazole-4-carboxamide -> 5-Amino-1-(5-Phospho-D-ribosyl)imidazole-4-carboxamide + D-erythro-1-(Imidazol-4-yl)glycerol 3-phosphate + L-Glutamate + H+  (cytosol)
   Genes: LF_bin_17_GM000820
   Rhea 24793, 24794; KEGG R04558; MetaNetX MNXR100811

7. Imidazoleglycerol-phosphate dehydratase (IGPDH), EC 4.2.1.19
   D-erythro-1-(Imidazol-4-yl)glycerol 3-phosphate -> H2O + 3-(Imidazol-4-yl)-2-oxopropyl phosphate  (cytosol)
   Rhea 11040, 11041; KEGG R03457; MetaNetX MNXR100813

8. Histidinol-phosphate transaminase (HSTPT), EC 2.6.1.9
   L-Glutamate + 3-(Imidazol-4-yl)-2-oxopropyl phosphate -> 2-Oxoglutarate + L-Histidinol phosphate  (cytosol)
   Genes: LF_bin_17_GM000991
   Rhea 23744, 23745; KEGG R03243; MetaNetX MNXR95852

9. Histidinol-phosphatase (HISTP), EC 3.1.3.15
   H2O + L-Histidinol phosphate -> L-Histidinol + Phosphate  (cytosol)
   Genes: LF_bin_17_GM000070
   Rhea 14465, 14466; KEGG R03013; MetaNetX MNXR100642

10. Histidinol dehydrogenase, cytosol (HDH), EC 1.1.1.23
   H2O + L-Histidinol + 2 NAD+ -> 3 H+ + L-Histidine + 2 NADH  (cytosol)
   Rhea 20641, 20642; KEGG R01158; MetaNetX MNXR100587